blankName (saracardoso/Metabolic_Models): Fatty acid biosynthesis
Organism: Homo sapiens
62 reactions and 22 genes.

1. MAR00709, EC 3.1.2.2, 3.1.2.22
   H2O + palmitoyl-CoA → CoA + H+ + palmitate  (peroxisome)
   Genes: ACOT7 or ACOT2 or PPT1 or BAAT or ACOT4 or ACOT1 or ACOT6 or PPT2 or EGFL8
   Evidence: PMID 10092594, 6151837 Closed in the default model.

2. MAR02172, EC 3.1.2.14, 3.1.2.21
   dodecanoyl-[ACP] + H2O → [ACP] + H+ + lauric acid  (cytosol)
   Genes: OLAH or FASN Closed in the default model.

3. MAR02150, EC 2.3.1.85
   [ACP] + acetyl-CoA → acetyl-[ACP] + CoA  (cytosol)
   Genes: FASN
   Evidence: PMID 11750882, 4452359, 6137188, 7567999, 7834997, 8962082

4. MAR02151, EC 2.3.1.85, 2.3.1.39
   [ACP] + malonyl-CoA → CoA + malonyl-[ACP]  (cytosol)
   Genes: MCAT or FASN
   Evidence: PMID 11750882, 12882974, 4452359, 6137188, 7567999, 7834997, 8962082

5. 3-Oxoacyl-Acp Synthase, Mitochondrial Polyunsaturated Fatty Acid Biosynthesis, EC 2.3.1.85
   H+ + hexadecanoyl-[ACP] + malonyl-[ACP] → [ACP] + CO2 + 3-Oxostearoyl-ACP  (cytosol)
   Genes: OXSM
   Evidence: PMID 11750882, 4452359, 6137188, 7567999, 7834997, 8962082

6. Fatty Acid Synthase Polyunsaturated Fatty Acid Biosynthesis, EC 2.3.1.85
   H+ + NADPH + 3-Oxostearoyl-ACP → NADP+ + 3-Hydroxystearoyl-ACP  (cytosol)
   Genes: FASN
   Evidence: PMID 11750882, 4452359, 6137188, 7567999, 7834997, 8962082

7. Fatty Acid Synthase Polyunsaturated Fatty Acid Biosynthesis, EC 2.3.1.85
   3-Hydroxystearoyl-ACP → H2O + (2E)-Octadecenoyl-ACP  (cytosol)
   Genes: FASN
   Evidence: PMID 7567999

8. Fatty Acid Synthase Polyunsaturated Fatty Acid Biosynthesis, EC 2.3.1.85
   H+ + NADPH + (2E)-Octadecenoyl-ACP → NADP+ + Stearoyl-ACP  (cytosol)
   Genes: FASN
   Evidence: PMID 7567999

9. Oleoyl-Acp Hydrolase, EC 2.3.1.85
   H2O + Stearoyl-ACP → [ACP] + H+ + stearate  (cytosol)
   Genes: OLAH
   Evidence: PMID 7567999

10. MAR02177, EC 3.1.2.14, 2.3.1.85
   H2O + tetradecanoyl-[ACP] → [ACP] + H+ + myristic acid  (cytosol)
   Genes: OLAH or FASN Closed in the default model.

11. MAR02182, EC 3.1.2.14, 2.3.1.85
   H2O + hexadecanoyl-[ACP] → [ACP] + H+ + palmitate  (cytosol)
   Genes: OLAH or FASN
   Evidence: PMID 7567999 Closed in the default model.

12. Fas180, EC 2.7.1.91
   3 H+ + malonyl-CoA + 2 NADPH + palmitate → CO2 + CoA + H2O + 2 NADP+ + stearate  (cytosol)
   Evidence: PMID 22041191 Closed in the default model.

13. MAR02248, EC 3.1.2.14, 2.3.1.85
   H2O + tridecanoyl-[ACP] → [ACP] + H+ + tridecylic acid  (cytosol)
   Genes: OLAH or FASN Closed in the default model.

14. MAR02253, EC 3.1.2.14, 2.3.1.85
   H2O + pentadecanoyl-[ACP] → [ACP] + H+ + pentadecylic acid  (cytosol)
   Genes: OLAH or FASN Closed in the default model.

15. MAR02258, EC 3.1.2.14, 2.3.1.85
   H2O + heptadecanoyl-[ACP] → [ACP] + H+ + margaric acid  (cytosol)
   Genes: OLAH or FASN

16. Fatty Acyl Coenzyme A Desaturase (N-C18:2CoA -> N-C18:3CoA), EC 1.14.19.1
   H+ + linolenoyl-CoA + NADH + O2 → (6Z,9Z,12Z,15Z)-octadecatetraenoyl-CoA + 2 H2O + NAD+  (cytosol)
   Genes: FADS2 Closed in the default model.

17. Fatty-Acyl Coenzyme A Elongation (N-C20:4CoA), EC 2.3.1.86
   (6Z,9Z,12Z,15Z)-octadecatetraenoyl-CoA + 5 H+ + malonyl-CoA + 4 NADPH + O2 → (8Z,11Z,14Z,17Z)-eicosatetraenoyl-CoA + CO2 + CoA + 3 H2O + 4 NADP+  (cytosol)
   Genes: ELOVL5 or ELOVL4 or ELOVL6 or ELOVL2
   Evidence: PMID 11138005, 15189125 Closed in the default model.

18. Fatty Acyl Coenzyme A Desaturase (N-C20:4CoA -> N-C20:5CoA), EC 1.14.19.1
   (8Z,11Z,14Z,17Z)-eicosatetraenoyl-CoA + H+ + NADH + O2 → (5Z,8Z,11Z,14Z,17Z)-eicosapentaenoyl-CoA + 2 H2O + NAD+  (cytosol)
   Genes: FADS1

19. Fatty-Acyl Coenzyme A Elongation (N-C20:5CoA), EC 2.3.1.86
   (5Z,8Z,11Z,14Z,17Z)-eicosapentaenoyl-CoA + 5 H+ + malonyl-CoA + 4 NADPH + O2 → (7Z,10Z,13Z,16Z,19Z)-docosapentaenoyl-CoA + CO2 + CoA + 3 H2O + 4 NADP+  (cytosol)
   Genes: ELOVL5 or ELOVL4 or ELOVL6 or ELOVL2
   Evidence: PMID 11138005, 15189125 Closed in the default model.

20. Fatty Acyl Coenzyme A Desaturase (N-C18:2CoA -> N-C18:3CoA), EC 1.14.99.25
   H+ + linoleoyl-CoA + NADH + O2 → gamma-linolenoyl-CoA + 2 H2O + NAD+  (cytosol)
   Genes: FADS2 or FADS1 Closed in the default model.

21. Fatty-Acyl Coenzyme A Elongation (N-C18:3CoA), EC 2.3.1.86
   gamma-linolenoyl-CoA + 5 H+ + malonyl-CoA + 4 NADPH + O2 → CO2 + CoA + dihomo-gamma-linolenoyl-CoA + 3 H2O + 4 NADP+  (cytosol)
   Genes: ELOVL5 or ELOVL4 or ELOVL6 or ELOVL2
   Evidence: PMID 11138005, 15189125 Closed in the default model.

22. Fatty Acyl Coenzyme A Desaturase (N-C20:3CoA -> N-C20:4CoA), EC 1.14.19.1
   dihomo-gamma-linolenoyl-CoA + H+ + NADH + O2 → arachidonyl-CoA + 2 H2O + NAD+  (cytosol)
   Genes: FADS1

23. Fatty-Acyl Coenzyme A Elongation (N-C20:4CoA), EC 2.3.1.86
   arachidonyl-CoA + 5 H+ + malonyl-CoA + 4 NADPH + O2 → (7Z,10Z,13Z,16Z)-docosatetraenoyl-CoA + CO2 + CoA + 3 H2O + 4 NADP+  (cytosol)
   Genes: ELOVL5 or ELOVL4 or ELOVL6 or ELOVL2
   Evidence: PMID 11138005, 15189125 Closed in the default model.

24. Fatty Acyl Coenzyme A Desaturase (N-C22:4CoA -> N-C22:5CoA), EC 1.14.19.1
   H+ + NADH + O2 + (7Z,10Z,13Z,16Z)-docosatetraenoyl-CoA → (4Z,7Z,10Z,13Z,16Z)-docosapentaenoyl-CoA + 2 H2O + NAD+  (peroxisome)

25. Fatty Acyl Coenzyme A Desaturase (N-C22:5CoA -> N-C22:6CoA), EC 1.14.19.1
   H+ + NADH + O2 + (7Z,10Z,13Z,16Z,19Z)-docosapentaenoyl-CoA → (4Z,7Z,10Z,13Z,16Z,19Z)-docosahexaenoyl-CoA + 2 H2O + NAD+  (peroxisome) Closed in the default model.

26. Fatty Acyl Coenzyme A Synthase (N-C8:0CoA), Lumped Reaction, EC 2.3.1.86
   acetyl-CoA + 9 H+ + 3 malonyl-CoA + 6 NADPH → 3 CO2 + 3 CoA + 3 H2O + 6 NADP+ + octanoyl-CoA  (cytosol)
   Genes: FASN
   Evidence: PMID 11756679, 15507492, 2669958

27. Fatty Acyl Coenzyme A Synthase (N-C10:0CoA), EC 2.3.1.86
   3 H+ + malonyl-CoA + 2 NADPH + octanoyl-CoA → CO2 + CoA + decanoyl-CoA + H2O + 2 NADP+  (cytosol)
   Evidence: PMID 11756679, 15507492, 2669958 Closed in the default model.

28. Fatty-Acyl Coenzyme A Synthase (N-C12:0CoA), EC 2.3.1.86
   decanoyl-CoA + 3 H+ + malonyl-CoA + 2 NADPH → CO2 + CoA + H2O + lauroyl-CoA + 2 NADP+  (cytosol)
   Evidence: PMID 11756679, 15507492 Closed in the default model.

29. Fatty-Acyl Coenzyme A Synthase (N-C14:0CoA), EC 2.3.1.86
   3 H+ + lauroyl-CoA + malonyl-CoA + 2 NADPH → CO2 + CoA + H2O + myristoyl-CoA + 2 NADP+  (cytosol)
   Evidence: PMID 11756679, 15507492, 2669958

30. Fatty-Acyl Coenzyme A Synthase (N-C16:0CoA), EC 2.3.1.86
   3 H+ + malonyl-CoA + myristoyl-CoA + 2 NADPH → CO2 + CoA + H2O + 2 NADP+ + palmitoyl-CoA  (cytosol)
   Evidence: PMID 11756679, 15507492, 2669958 Closed in the default model.

31. Palmitoyl Coenzyme A Desaturase (N-C16:0CoA -> N-C16:1CoA), EC 1.14.19.1
   H+ + NADH + O2 + palmitoyl-CoA → 2 H2O + NAD+ + palmitoleoyl-CoA  (cytosol)
   Genes: SCD
   Evidence: PMID 14967823

32. RE3241C, EC 2.3.1.16
   H+ + malonyl-CoA + palmitoleoyl-CoA → CO2 + CoA + 3-Oxo-Cis-9-Octadecenoyl Coenzyme A  (cytosol)
   Genes: ELOVL5 or ELOVL4 or ELOVL6 or ELOVL2
   Evidence: PMID 10970790 Closed in the default model.

33. RE3242C, EC 2.3.1.16
   H+ + NADPH + 3-Oxo-Cis-9-Octadecenoyl Coenzyme A → NADP+ + 3(S)-Hydroxy-Cis-9-Octadecenoyl Coenzyme A  (cytosol)
   Evidence: PMID 10970790 Closed in the default model.

34. RE3243C, EC 4.2.1.17
   3(S)-Hydroxy-Cis-9-Octadecenoyl Coenzyme A → H2O + Trans,Cis-2,9-Octadecadienoyl Coenzyme A  (cytosol)
   Evidence: PMID 10970790, 11567032, 2114179 Closed in the default model.

35. RE3244C, EC 5.1.99.4
   H+ + NADPH + Trans,Cis-2,9-Octadecadienoyl Coenzyme A → NADP+ + oleoyl-CoA  (cytosol)
   Evidence: PMID 10970790 Closed in the default model.

36. Fatty Acyl Coenzyme A Desaturase (N-C18:1CoA -> N-C18:2CoA), EC 1.14.99.25
   H+ + NADH + O2 + oleoyl-CoA → (6Z,9Z)-octadecadienoyl-CoA + 2 H2O + NAD+  (cytosol)
   Genes: FADS2 Closed in the default model.

37. Fatty-Acyl Coenzyme A Synthase (N-C18:0CoA), EC 2.3.1.86
   3 H+ + malonyl-CoA + 2 NADPH + palmitoyl-CoA → CO2 + CoA + H2O + 2 NADP+ + stearoyl-CoA  (cytosol)
   Evidence: PMID 11756679, 15507492, 2669958 Closed in the default model.

38. Stearoyl Coenzyme A Desaturase (N-C18:0CoA -> N-C18:1CoA), EC 1.14.19.1
   H+ + NADH + O2 + stearoyl-CoA → 2 H2O + NAD+ + oleoyl-CoA  (cytosol)
   Genes: SCD
   Evidence: PMID 14967823

39. Stearoyl Coenzyme A Desaturase (N-C18:0CoA -> N-C18:1CoA), EC 1.14.19.1
   H+ + NADH + O2 + stearoyl-CoA → 2 H2O + NAD+ + 11-Octadecenoyl Coenzyme A  (cytosol)
   Genes: SCD
   Evidence: PMID 14967823

40. Fatty Acyl Coenzyme A Desaturase (N-C18:1CoA -> N-C18:2CoA), EC 1.14.19.1
   H+ + NADH + O2 + 11-Octadecenoyl Coenzyme A → (6Z,9Z)-octadecadienoyl-CoA + 2 H2O + NAD+  (cytosol)
   Genes: FADS2 Closed in the default model.

41. Stearoyl Coenzyme A Desaturase (N-C18:0CoA -> N-C18:1CoA), EC 1.14.19.1
   H+ + NADH + O2 + stearoyl-CoA → (2E)-octadecenoyl-CoA + 2 H2O + NAD+  (cytosol)
   Genes: SCD
   Evidence: PMID 14967823

42. Fatty Acyl Coenzyme A Desaturase (N-C18:1CoA -> N-C18:2CoA), EC 1.14.99.25
   (2E)-octadecenoyl-CoA + H+ + NADH + O2 → (6Z,9Z)-octadecadienoyl-CoA + 2 H2O + NAD+  (cytosol)
   Genes: FADS2 Closed in the default model.

43. Desaturation of Myristic Acid to 9-Tetradecenoic Acid, EC 1.14.19.1
   H+ + myristoyl-CoA + NADH + O2 → 2 H2O + NAD+ + Tetradecenoyl Coenzyme A (N-C14:1)  (cytosol)
   Genes: FADS2

44. B-Ketoacyl Synthetase (Palmitate, N-C16:0), EC 2.3.1.85
   acetyl-CoA + 20 H+ + 7 malonyl-CoA + 14 NADPH → 7 CO2 + 8 CoA + 6 H2O + 14 NADP+ + palmitate  (cytosol)
   Evidence: PMID 11756679, 15507492, 2669958 Closed in the default model.

45. (3R)-3-Hydroxytetradecanoyl-[Acyl-Carrier-Protein]:NADP+ Oxidoreductase Fatty Acid Biosynthesis, EC 2.3.1.85
   HMA + NADP+ → 3-oxotetradecanoyl-[ACP] + H+ + NADPH  (cytosol)
   Genes: FASN
   Evidence: PMID 11750882, 4452359, 6137188, 7567999, 7834997, 8962082

46. RE0569E
   H+ + malonyl-CoA + eicosanoyl-CoA → CO2 + CoA + 3-oxodocosanoyl-CoA  (extracellular)
   Genes: LOXL2
   Evidence: PMID 10479480

47. RE3241R, EC 2.3.1.16
   H+ + malonyl-CoA + palmitoleoyl-CoA → CO2 + CoA + 3-Oxo-Cis-9-Octadecenoyl Coenzyme A  (endoplasmic reticulum)
   Genes: ELOVL5 or ELOVL1 or ELOVL6 or ELOVL2
   Evidence: PMID 10970790

48. RE3242R, EC 4.2.1.17
   H+ + NADPH + 3-Oxo-Cis-9-Octadecenoyl Coenzyme A ⇌ NADP+ + 3(S)-Hydroxy-Cis-9-Octadecenoyl Coenzyme A  (endoplasmic reticulum)
   Genes: ELOVL1
   Evidence: PMID 10970790

49. RE3243R, EC 4.2.1.17
   3(S)-Hydroxy-Cis-9-Octadecenoyl Coenzyme A ⇌ H2O + Trans,Cis-2,9-Octadecadienoyl Coenzyme A  (endoplasmic reticulum)
   Genes: ELOVL1
   Evidence: PMID 10970790, 11567032, 2114179

50. RE3244R
   H+ + NADPH + Trans,Cis-2,9-Octadecadienoyl Coenzyme A ⇌ NADP+ + oleoyl-CoA  (endoplasmic reticulum)
   Genes: ELOVL1
   Evidence: PMID 10970790

51. RE3224R
   H+ + malonyl-CoA + oleoyl-CoA → CO2 + CoA + 3-oxo-11-cis-eicosenoyl-CoA  (endoplasmic reticulum)
   Genes: ELOVL5 or ELOVL1 or ELOVL6 or ELOVL2
   Evidence: PMID 10970790

52. RE3227R
   H+ + NADPH + 3-oxo-11-cis-eicosenoyl-CoA ⇌ NADP+ + 3(S)-hydroxy-11-cis-eicosenoyl-CoA  (endoplasmic reticulum)
   Genes: ELOVL1
   Evidence: PMID 10970790

53. RE3228R
   3(S)-hydroxy-11-cis-eicosenoyl-CoA ⇌ H2O + trans,cis-2,11-eicosadienoyl-CoA  (endoplasmic reticulum)
   Genes: ELOVL1
   Evidence: PMID 10970790

54. RE3229R
   H+ + NADPH + trans,cis-2,11-eicosadienoyl-CoA ⇌ (11Z)-eicosenoyl-CoA + NADP+  (endoplasmic reticulum)
   Genes: ELOVL1
   Evidence: PMID 10970790

55. RE3225R
   (11Z)-eicosenoyl-CoA + H+ + malonyl-CoA → CO2 + CoA + 3-oxo-13cis-docosenoyl-CoA  (endoplasmic reticulum)
   Genes: ELOVL5 or ELOVL1 or ELOVL6 or ELOVL2
   Evidence: PMID 10970790

56. RE3230R
   H+ + NADPH + 3-oxo-13cis-docosenoyl-CoA ⇌ NADP+ + 3(S)-hydroxy-13-cis-docosenoyl-CoA  (endoplasmic reticulum)
   Genes: ELOVL1
   Evidence: PMID 10970790

57. RE3231R
   3(S)-hydroxy-13-cis-docosenoyl-CoA ⇌ H2O + trans,cis-2,13-docosadienoyl-CoA  (endoplasmic reticulum)
   Genes: ELOVL1
   Evidence: PMID 10970790

58. RE3232R
   H+ + NADPH + trans,cis-2,13-docosadienoyl-CoA ⇌ (13Z)-docosenoyl-CoA + NADP+  (endoplasmic reticulum)
   Genes: ELOVL1
   Evidence: PMID 10970790

59. RE3226R
   (13Z)-docosenoyl-CoA + H+ + malonyl-CoA → CO2 + CoA + 3-oxo-cis-15-tetracosaenoyl-CoA  (endoplasmic reticulum)
   Genes: ELOVL5 or ELOVL1 or ELOVL6 or ELOVL2
   Evidence: PMID 10970790

60. RE3234R, EC 1.1.1.35
   H+ + NADPH + 3-oxo-cis-15-tetracosaenoyl-CoA ⇌ NADP+ + 3(S)-hydroxy-cis-15-tetracosaenoyl-CoA  (endoplasmic reticulum)
   Genes: ELOVL1
   Evidence: PMID 10970790

61. RE3235R, EC 1.1.1.35
   3(S)-hydroxy-cis-15-tetracosaenoyl-CoA ⇌ H2O + trans,cis-2,15-tetracosadienoyl-CoA  (endoplasmic reticulum)
   Genes: ELOVL1
   Evidence: PMID 10970790

62. RE3236R
   H+ + NADPH + trans,cis-2,15-tetracosadienoyl-CoA ⇌ (15Z)-tetracosenoyl-CoA + NADP+  (endoplasmic reticulum)
   Genes: ELOVL1
   Evidence: PMID 10970790

Genes: ACOT7, ACOT2, PPT1, BAAT, ACOT4, ACOT1, ACOT6, PPT2, EGFL8, FASN, MCAT, OLAH, SCD, FADS2, FADS1, ELOVL5, ELOVL4, ELOVL6, ELOVL2, OXSM, LOXL2, ELOVL1